ecModel_batch (SysBioChalmers/EnzymeConstrained_humanModels): Transport reactions (part 1 of 15)
Organism: Homo sapiens
3361 reactions and 357 genes.

reaction | equation | compartment | EC | gene rule | PMID
HMR_7300 | (alpha-D-mannosyl)7-beta-D-mannosyl-diacetylchitobiosyl-L-asparagine, isoform B (protein) [endoplasmic reticulum] => (alpha-D-mannosyl)7-beta-D-mannosyl-diacetylchitobiosyl-L-asparagine, isoform B (protein) [Golgi apparatus] | several | - | - | -
HMR_1744: HMR 1744 | 5beta-cholestan-3alpha,7alpha,12alpha,24(S)-tetrol [cytosol] => 5beta-cholestan-3alpha,7alpha,12alpha,24(S)-tetrol [mitochondria] | several | - | - | -
HMR_1745: HMR 1745 | 5beta-cholestan-3alpha,7alpha,24(S)-triol [cytosol] => 5beta-cholestan-3alpha,7alpha,24(S)-triol [mitochondria] | several | - | - | -
HMR_1752: HMR 1752 | tetraHCA [mitochondria] => tetraHCA [cytosol] | several | - | - | -
HMR_1753: HMR 1753 | 3,7,24THCA [mitochondria] => 3,7,24THCA [cytosol] | several | - | - | -
HMR_1758: HMR 1758 | 25(R)TetraHCA-CoA [cytosol] => 25(R)TetraHCA-CoA [peroxisome] | several | - | - | -
HMR_1759: HMR 1759 | 3,7,24THCA-CoA [cytosol] => 3,7,24THCA-CoA [peroxisome] | several | - | - | -
HMR_0004 | 1-acylglycerol-chylomicron pool [extracellular] => 1-acylglycerol-chylomicron pool [cytosol] | several | - | - | -
HMR_0009 | 1-acylglycerol-VLDL pool [extracellular] => 1-acylglycerol-VLDL pool [cytosol] | several | - | - | -
HMR_0015: HMR 0015 | NEFA blood pool in => 0.0048 (10Z)-heptadecenoic acid + 0.0016 (11Z,14Z)-eicosadienoic acid + 0.0016 (11Z,14Z,17Z)-eicosatrienoic acid + 0.0001 (13Z)-eicosenoic acid + 0.0001 (13Z)-octadecenoic acid + 0.0001 (13Z,16Z)-docosadienoic acid + 0.0001 (4Z,7Z,10Z,13Z,16Z)-DPA + 0.0001 (6Z,9Z)-octadecadienoic acid + 0.0001 (6Z,9Z,12Z,15Z,18Z)-TPA + 0.0001 (6Z,9Z,12Z,15Z,18Z,21Z)-THA + 0.0001 (7Z)-octadecenoic acid + 0.0001 (7Z)-tetradecenoic acid + 0.0001 (9E)-tetradecenoic acid + 0.0001 (9Z,12Z,15Z,18Z)-TTA + 0.0001 (9Z,12Z,15Z,18Z,21Z)-TPA + 0.0001 10,13,16,19-docosatetraenoic acid + 0.0001 10,13,16-docosatriynoic acid + 0.0001 12,15,18,21-tetracosatetraenoic acid + 0.0001 13,16,19-docosatrienoic acid + 0.0001 7-palmitoleic acid + 0.0001 8,11-eicosadienoic acid + 0.0001 9-eicosenoic acid + 0.0001 9-heptadecylenic acid + 0.0017 adrenic acid + 0.0137 arachidonate + 0.0007 behenic acid + 0.0005 cerotic acid + 0.0001 cis-cetoleic acid + 0.0002 cis-erucic acid + 0.0001 cis-gondoic acid + 0.0001 cis-vaccenic acid + 0.0046 DHA + 0.0025 dihomo-gamma-linolenate + 0.0019 DPA + 0.0011 eicosanoate + 0.0001 elaidate + 0.002 EPA + 0.0048 gamma-linolenate + 0.0001 henicosanoic acid + 0.0034 lauric acid + 0.0012 lignocerate + 0.071 linoleate + 0.0005 linolenate + 0.0056 margaric acid + 0.0005 mead acid + 0.0283 myristic acid + 0.0003 nervonic acid + 0.0001 nonadecylic acid + 0.3746 oleate + 0.0001 omega-3-arachidonic acid + 0.2949 palmitate + 0.0686 palmitolate + 0.003 pentadecylic acid + 0.0001 physeteric acid + 0.1031 stearate + 0.0001 stearidonic acid + 0.0002 tricosanoic acid + 0.0001 tridecylic acid + 0.0001 ximenic acid | extracellular | - | - | -
arm_HMR_0240: (arm) | (10Z)-heptadecenoic acid => pmet_HMR_0240 | extracellular | - | FABP3 or SLC27A1 or SLC27A3 or FABP5 or SLC27A4 or FABP6 | -
HMR_0240No1: (No1) | 4.6296e-05 prot_P05413 [extracellular] + pmet_HMR_0240 [extracellular] => (10Z)-heptadecenoic acid [cytosol] | several | - | FABP3 | -
HMR_0243: HMR 0243 | (10Z)-heptadecenoic acid [cytosol] + ATP [cytosol] + H2O [cytosol] => (10Z)-heptadecenoic acid [extracellular] + ADP [cytosol] + Pi [cytosol] | several | - | ABCA1 | -
HMR_0240No2: (No2) | 4.6296e-05 prot_Q6PCB7 [extracellular] + pmet_HMR_0240 [extracellular] => (10Z)-heptadecenoic acid [cytosol] | several | - | SLC27A1 | -
HMR_0240No3: (No3) | 4.6296e-05 prot_Q5K4L6 [extracellular] + pmet_HMR_0240 [extracellular] => (10Z)-heptadecenoic acid [cytosol] | several | - | SLC27A3 | -
HMR_0240No4: (No4) | 4.6296e-05 prot_Q01469 [extracellular] + pmet_HMR_0240 [extracellular] => (10Z)-heptadecenoic acid [cytosol] | several | - | FABP5 | -
HMR_0240No5: (No5) | 4.6296e-05 prot_Q6P1M0 [extracellular] + pmet_HMR_0240 [extracellular] => (10Z)-heptadecenoic acid [cytosol] | several | - | SLC27A4 | -
HMR_0240No6: (No6) | 4.6296e-05 prot_P51161 [extracellular] + pmet_HMR_0240 [extracellular] => (10Z)-heptadecenoic acid [cytosol] | several | - | FABP6 | -
arm_HMR_0428: (arm) | (11Z,14Z)-eicosadienoic acid => pmet_HMR_0428 | extracellular | - | FABP3 or SLC27A1 or SLC27A3 or FABP5 or SLC27A4 or FABP6 | -
HMR_0428No1: (No1) | 4.6296e-05 prot_P05413 [extracellular] + pmet_HMR_0428 [extracellular] => (11Z,14Z)-eicosadienoic acid [cytosol] | several | - | FABP3 | -
HMR_0431: HMR 0431 | (11Z,14Z)-eicosadienoic acid [cytosol] + ATP [cytosol] + H2O [cytosol] => (11Z,14Z)-eicosadienoic acid [extracellular] + ADP [cytosol] + Pi [cytosol] | several | - | ABCA1 | -
HMR_0428No2: (No2) | 4.6296e-05 prot_Q6PCB7 [extracellular] + pmet_HMR_0428 [extracellular] => (11Z,14Z)-eicosadienoic acid [cytosol] | several | - | SLC27A1 | -
HMR_0428No3: (No3) | 4.6296e-05 prot_Q5K4L6 [extracellular] + pmet_HMR_0428 [extracellular] => (11Z,14Z)-eicosadienoic acid [cytosol] | several | - | SLC27A3 | -
HMR_0428No4: (No4) | 4.6296e-05 prot_Q01469 [extracellular] + pmet_HMR_0428 [extracellular] => (11Z,14Z)-eicosadienoic acid [cytosol] | several | - | FABP5 | -
HMR_0428No5: (No5) | 4.6296e-05 prot_Q6P1M0 [extracellular] + pmet_HMR_0428 [extracellular] => (11Z,14Z)-eicosadienoic acid [cytosol] | several | - | SLC27A4 | -
HMR_0428No6: (No6) | 4.6296e-05 prot_P51161 [extracellular] + pmet_HMR_0428 [extracellular] => (11Z,14Z)-eicosadienoic acid [cytosol] | several | - | FABP6 | -
arm_HMR_0380: (arm) | (11Z,14Z,17Z)-eicosatrienoic acid => pmet_HMR_0380 | extracellular | - | FABP3 or SLC27A1 or SLC27A3 or FABP5 or SLC27A4 or FABP6 | -
HMR_0380No1: (No1) | 4.6296e-05 prot_P05413 [extracellular] + pmet_HMR_0380 [extracellular] => (11Z,14Z,17Z)-eicosatrienoic acid [cytosol] | several | - | FABP3 | -
HMR_0383: HMR 0383 | (11Z,14Z,17Z)-eicosatrienoic acid [cytosol] + ATP [cytosol] + H2O [cytosol] => (11Z,14Z,17Z)-eicosatrienoic acid [extracellular] + ADP [cytosol] + Pi [cytosol] | several | - | ABCA1 | -
HMR_0380No2: (No2) | 4.6296e-05 prot_Q6PCB7 [extracellular] + pmet_HMR_0380 [extracellular] => (11Z,14Z,17Z)-eicosatrienoic acid [cytosol] | several | - | SLC27A1 | -
HMR_0380No3: (No3) | 4.6296e-05 prot_Q5K4L6 [extracellular] + pmet_HMR_0380 [extracellular] => (11Z,14Z,17Z)-eicosatrienoic acid [cytosol] | several | - | SLC27A3 | -
HMR_0380No4: (No4) | 4.6296e-05 prot_Q01469 [extracellular] + pmet_HMR_0380 [extracellular] => (11Z,14Z,17Z)-eicosatrienoic acid [cytosol] | several | - | FABP5 | -
HMR_0380No5: (No5) | 4.6296e-05 prot_Q6P1M0 [extracellular] + pmet_HMR_0380 [extracellular] => (11Z,14Z,17Z)-eicosatrienoic acid [cytosol] | several | - | SLC27A4 | -
HMR_0380No6: (No6) | 4.6296e-05 prot_P51161 [extracellular] + pmet_HMR_0380 [extracellular] => (11Z,14Z,17Z)-eicosatrienoic acid [cytosol] | several | - | FABP6 | -
arm_HMR_0288: (arm) | (13Z)-eicosenoic acid => pmet_HMR_0288 | extracellular | - | FABP3 or SLC27A1 or SLC27A3 or FABP5 or SLC27A4 or FABP6 | -
HMR_0288No1: (No1) | 4.6296e-05 prot_P05413 [extracellular] + pmet_HMR_0288 [extracellular] => (13Z)-eicosenoic acid [cytosol] | several | - | FABP3 | -
HMR_0291: HMR 0291 | (13Z)-eicosenoic acid [cytosol] + ATP [cytosol] + H2O [cytosol] => (13Z)-eicosenoic acid [extracellular] + ADP [cytosol] + Pi [cytosol] | several | - | ABCA1 | -
HMR_0288No2: (No2) | 4.6296e-05 prot_Q6PCB7 [extracellular] + pmet_HMR_0288 [extracellular] => (13Z)-eicosenoic acid [cytosol] | several | - | SLC27A1 | -
HMR_0288No3: (No3) | 4.6296e-05 prot_Q5K4L6 [extracellular] + pmet_HMR_0288 [extracellular] => (13Z)-eicosenoic acid [cytosol] | several | - | SLC27A3 | -
HMR_0288No4: (No4) | 4.6296e-05 prot_Q01469 [extracellular] + pmet_HMR_0288 [extracellular] => (13Z)-eicosenoic acid [cytosol] | several | - | FABP5 | -
HMR_0288No5: (No5) | 4.6296e-05 prot_Q6P1M0 [extracellular] + pmet_HMR_0288 [extracellular] => (13Z)-eicosenoic acid [cytosol] | several | - | SLC27A4 | -
HMR_0288No6: (No6) | 4.6296e-05 prot_P51161 [extracellular] + pmet_HMR_0288 [extracellular] => (13Z)-eicosenoic acid [cytosol] | several | - | FABP6 | -
arm_HMR_0254: (arm) | (13Z)-octadecenoic acid => pmet_HMR_0254 | extracellular | - | FABP3 or SLC27A1 or SLC27A3 or FABP5 or SLC27A4 or FABP6 | -
HMR_0254No1: (No1) | 4.6296e-05 prot_P05413 [extracellular] + pmet_HMR_0254 [extracellular] => (13Z)-octadecenoic acid [cytosol] | several | - | FABP3 | -
HMR_0257: HMR 0257 | (13Z)-octadecenoic acid [cytosol] + ATP [cytosol] + H2O [cytosol] => (13Z)-octadecenoic acid [extracellular] + ADP [cytosol] + Pi [cytosol] | several | - | ABCA1 | -
HMR_0254No2: (No2) | 4.6296e-05 prot_Q6PCB7 [extracellular] + pmet_HMR_0254 [extracellular] => (13Z)-octadecenoic acid [cytosol] | several | - | SLC27A1 | -
HMR_0254No3: (No3) | 4.6296e-05 prot_Q5K4L6 [extracellular] + pmet_HMR_0254 [extracellular] => (13Z)-octadecenoic acid [cytosol] | several | - | SLC27A3 | -
HMR_0254No4: (No4) | 4.6296e-05 prot_Q01469 [extracellular] + pmet_HMR_0254 [extracellular] => (13Z)-octadecenoic acid [cytosol] | several | - | FABP5 | -
HMR_0254No5: (No5) | 4.6296e-05 prot_Q6P1M0 [extracellular] + pmet_HMR_0254 [extracellular] => (13Z)-octadecenoic acid [cytosol] | several | - | SLC27A4 | -
HMR_0254No6: (No6) | 4.6296e-05 prot_P51161 [extracellular] + pmet_HMR_0254 [extracellular] => (13Z)-octadecenoic acid [cytosol] | several | - | FABP6 | -
arm_HMR_0432: (arm) | (13Z,16Z)-docosadienoic acid => pmet_HMR_0432 | extracellular | - | FABP3 or SLC27A1 or SLC27A3 or FABP5 or SLC27A4 or FABP6 | -
HMR_0432No1: (No1) | 4.6296e-05 prot_P05413 [extracellular] + pmet_HMR_0432 [extracellular] => (13Z,16Z)-docosadienoic acid [cytosol] | several | - | FABP3 | -
HMR_0435: HMR 0435 | (13Z,16Z)-docosadienoic acid [cytosol] + ATP [cytosol] + H2O [cytosol] => (13Z,16Z)-docosadienoic acid [extracellular] + ADP [cytosol] + Pi [cytosol] | several | - | ABCA1 | -
HMR_0432No2: (No2) | 4.6296e-05 prot_Q6PCB7 [extracellular] + pmet_HMR_0432 [extracellular] => (13Z,16Z)-docosadienoic acid [cytosol] | several | - | SLC27A1 | -
HMR_0432No3: (No3) | 4.6296e-05 prot_Q5K4L6 [extracellular] + pmet_HMR_0432 [extracellular] => (13Z,16Z)-docosadienoic acid [cytosol] | several | - | SLC27A3 | -
HMR_0432No4: (No4) | 4.6296e-05 prot_Q01469 [extracellular] + pmet_HMR_0432 [extracellular] => (13Z,16Z)-docosadienoic acid [cytosol] | several | - | FABP5 | -
HMR_0432No5: (No5) | 4.6296e-05 prot_Q6P1M0 [extracellular] + pmet_HMR_0432 [extracellular] => (13Z,16Z)-docosadienoic acid [cytosol] | several | - | SLC27A4 | -
HMR_0432No6: (No6) | 4.6296e-05 prot_P51161 [extracellular] + pmet_HMR_0432 [extracellular] => (13Z,16Z)-docosadienoic acid [cytosol] | several | - | FABP6 | -
arm_HMR_0424: (arm) | (4Z,7Z,10Z,13Z,16Z)-DPA => pmet_HMR_0424 | extracellular | - | FABP3 or SLC27A1 or SLC27A3 or FABP5 or SLC27A4 or FABP6 | -
HMR_0424No1: (No1) | 4.6296e-05 prot_P05413 [extracellular] + pmet_HMR_0424 [extracellular] => (4Z,7Z,10Z,13Z,16Z)-DPA [cytosol] | several | - | FABP3 | -
HMR_0427: HMR 0427 | (4Z,7Z,10Z,13Z,16Z)-DPA [cytosol] + ATP [cytosol] + H2O [cytosol] => (4Z,7Z,10Z,13Z,16Z)-DPA [extracellular] + ADP [cytosol] + Pi [cytosol] | several | - | ABCA1 | -
HMR_0424No2: (No2) | 4.6296e-05 prot_Q6PCB7 [extracellular] + pmet_HMR_0424 [extracellular] => (4Z,7Z,10Z,13Z,16Z)-DPA [cytosol] | several | - | SLC27A1 | -
HMR_0424No3: (No3) | 4.6296e-05 prot_Q5K4L6 [extracellular] + pmet_HMR_0424 [extracellular] => (4Z,7Z,10Z,13Z,16Z)-DPA [cytosol] | several | - | SLC27A3 | -
HMR_0424No4: (No4) | 4.6296e-05 prot_Q01469 [extracellular] + pmet_HMR_0424 [extracellular] => (4Z,7Z,10Z,13Z,16Z)-DPA [cytosol] | several | - | FABP5 | -
HMR_0424No5: (No5) | 4.6296e-05 prot_Q6P1M0 [extracellular] + pmet_HMR_0424 [extracellular] => (4Z,7Z,10Z,13Z,16Z)-DPA [cytosol] | several | - | SLC27A4 | -
HMR_0424No6: (No6) | 4.6296e-05 prot_P51161 [extracellular] + pmet_HMR_0424 [extracellular] => (4Z,7Z,10Z,13Z,16Z)-DPA [cytosol] | several | - | FABP6 | -
arm_HMR_0274: (arm) | (6Z,9Z)-octadecadienoic acid => pmet_HMR_0274 | extracellular | - | FABP3 or SLC27A1 or SLC27A3 or FABP5 or SLC27A4 or FABP6 | -
HMR_0274No1: (No1) | 4.6296e-05 prot_P05413 [extracellular] + pmet_HMR_0274 [extracellular] => (6Z,9Z)-octadecadienoic acid [cytosol] | several | - | FABP3 | -
HMR_0277: HMR 0277 | (6Z,9Z)-octadecadienoic acid [cytosol] + ATP [cytosol] + H2O [cytosol] => (6Z,9Z)-octadecadienoic acid [extracellular] + ADP [cytosol] + Pi [cytosol] | several | - | ABCA1 | -
HMR_0274No2: (No2) | 4.6296e-05 prot_Q6PCB7 [extracellular] + pmet_HMR_0274 [extracellular] => (6Z,9Z)-octadecadienoic acid [cytosol] | several | - | SLC27A1 | -
HMR_0274No3: (No3) | 4.6296e-05 prot_Q5K4L6 [extracellular] + pmet_HMR_0274 [extracellular] => (6Z,9Z)-octadecadienoic acid [cytosol] | several | - | SLC27A3 | -
HMR_0274No4: (No4) | 4.6296e-05 prot_Q01469 [extracellular] + pmet_HMR_0274 [extracellular] => (6Z,9Z)-octadecadienoic acid [cytosol] | several | - | FABP5 | -
HMR_0274No5: (No5) | 4.6296e-05 prot_Q6P1M0 [extracellular] + pmet_HMR_0274 [extracellular] => (6Z,9Z)-octadecadienoic acid [cytosol] | several | - | SLC27A4 | -
HMR_0274No6: (No6) | 4.6296e-05 prot_P51161 [extracellular] + pmet_HMR_0274 [extracellular] => (6Z,9Z)-octadecadienoic acid [cytosol] | several | - | FABP6 | -
arm_HMR_0420: (arm) | (6Z,9Z,12Z,15Z,18Z)-TPA => pmet_HMR_0420 | extracellular | - | FABP3 or SLC27A1 or SLC27A3 or FABP5 or SLC27A4 or FABP6 | -
HMR_0420No1: (No1) | 4.6296e-05 prot_P05413 [extracellular] + pmet_HMR_0420 [extracellular] => (6Z,9Z,12Z,15Z,18Z)-TPA [cytosol] | several | - | FABP3 | -
HMR_0423: HMR 0423 | (6Z,9Z,12Z,15Z,18Z)-TPA [cytosol] + ATP [cytosol] + H2O [cytosol] => (6Z,9Z,12Z,15Z,18Z)-TPA [extracellular] + ADP [cytosol] + Pi [cytosol] | several | - | ABCA1 | -
HMR_0420No2: (No2) | 4.6296e-05 prot_Q6PCB7 [extracellular] + pmet_HMR_0420 [extracellular] => (6Z,9Z,12Z,15Z,18Z)-TPA [cytosol] | several | - | SLC27A1 | -
HMR_0420No3: (No3) | 4.6296e-05 prot_Q5K4L6 [extracellular] + pmet_HMR_0420 [extracellular] => (6Z,9Z,12Z,15Z,18Z)-TPA [cytosol] | several | - | SLC27A3 | -
HMR_0420No4: (No4) | 4.6296e-05 prot_Q01469 [extracellular] + pmet_HMR_0420 [extracellular] => (6Z,9Z,12Z,15Z,18Z)-TPA [cytosol] | several | - | FABP5 | -
HMR_0420No5: (No5) | 4.6296e-05 prot_Q6P1M0 [extracellular] + pmet_HMR_0420 [extracellular] => (6Z,9Z,12Z,15Z,18Z)-TPA [cytosol] | several | - | SLC27A4 | -
HMR_0420No6: (No6) | 4.6296e-05 prot_P51161 [extracellular] + pmet_HMR_0420 [extracellular] => (6Z,9Z,12Z,15Z,18Z)-TPA [cytosol] | several | - | FABP6 | -
arm_HMR_0372: (arm) | (6Z,9Z,12Z,15Z,18Z,21Z)-THA => pmet_HMR_0372 | extracellular | - | FABP3 or SLC27A1 or SLC27A3 or FABP5 or SLC27A4 or FABP6 | -
HMR_0372No1: (No1) | 4.6296e-05 prot_P05413 [extracellular] + pmet_HMR_0372 [extracellular] => (6Z,9Z,12Z,15Z,18Z,21Z)-THA [cytosol] | several | - | FABP3 | -
HMR_0375: HMR 0375 | (6Z,9Z,12Z,15Z,18Z,21Z)-THA [cytosol] + ATP [cytosol] + H2O [cytosol] => (6Z,9Z,12Z,15Z,18Z,21Z)-THA [extracellular] + ADP [cytosol] + Pi [cytosol] | several | - | ABCA1 | -
HMR_0372No2: (No2) | 4.6296e-05 prot_Q6PCB7 [extracellular] + pmet_HMR_0372 [extracellular] => (6Z,9Z,12Z,15Z,18Z,21Z)-THA [cytosol] | several | - | SLC27A1 | -
HMR_0372No3: (No3) | 4.6296e-05 prot_Q5K4L6 [extracellular] + pmet_HMR_0372 [extracellular] => (6Z,9Z,12Z,15Z,18Z,21Z)-THA [cytosol] | several | - | SLC27A3 | -
HMR_0372No4: (No4) | 4.6296e-05 prot_Q01469 [extracellular] + pmet_HMR_0372 [extracellular] => (6Z,9Z,12Z,15Z,18Z,21Z)-THA [cytosol] | several | - | FABP5 | -
HMR_0372No5: (No5) | 4.6296e-05 prot_Q6P1M0 [extracellular] + pmet_HMR_0372 [extracellular] => (6Z,9Z,12Z,15Z,18Z,21Z)-THA [cytosol] | several | - | SLC27A4 | -
HMR_0372No6: (No6) | 4.6296e-05 prot_P51161 [extracellular] + pmet_HMR_0372 [extracellular] => (6Z,9Z,12Z,15Z,18Z,21Z)-THA [cytosol] | several | - | FABP6 | -
arm_HMR_0270: (arm) | (7Z)-octadecenoic acid => pmet_HMR_0270 | extracellular | - | FABP3 or SLC27A1 or SLC27A3 or FABP5 or SLC27A4 or FABP6 | -
HMR_0270No1: (No1) | 4.6296e-05 prot_P05413 [extracellular] + pmet_HMR_0270 [extracellular] => (7Z)-octadecenoic acid [cytosol] | several | - | FABP3 | -
HMR_0273: HMR 0273 | (7Z)-octadecenoic acid [cytosol] + ATP [cytosol] + H2O [cytosol] => (7Z)-octadecenoic acid [extracellular] + ADP [cytosol] + Pi [cytosol] | several | - | ABCA1 | -
HMR_0270No2: (No2) | 4.6296e-05 prot_Q6PCB7 [extracellular] + pmet_HMR_0270 [extracellular] => (7Z)-octadecenoic acid [cytosol] | several | - | SLC27A1 | -
HMR_0270No3: (No3) | 4.6296e-05 prot_Q5K4L6 [extracellular] + pmet_HMR_0270 [extracellular] => (7Z)-octadecenoic acid [cytosol] | several | - | SLC27A3 | -
HMR_0270No4: (No4) | 4.6296e-05 prot_Q01469 [extracellular] + pmet_HMR_0270 [extracellular] => (7Z)-octadecenoic acid [cytosol] | several | - | FABP5 | -
HMR_0270No5: (No5) | 4.6296e-05 prot_Q6P1M0 [extracellular] + pmet_HMR_0270 [extracellular] => (7Z)-octadecenoic acid [cytosol] | several | - | SLC27A4 | -
HMR_0270No6: (No6) | 4.6296e-05 prot_P51161 [extracellular] + pmet_HMR_0270 [extracellular] => (7Z)-octadecenoic acid [cytosol] | several | - | FABP6 | -
arm_HMR_0203: (arm) | (7Z)-tetradecenoic acid => pmet_HMR_0203 | extracellular | - | FABP3 or SLC27A1 or SLC27A3 or FABP5 or SLC27A4 or FABP6 | -
HMR_0203No1: (No1) | 4.6296e-05 prot_P05413 [extracellular] + pmet_HMR_0203 [extracellular] => (7Z)-tetradecenoic acid [cytosol] | several | - | FABP3 | -
HMR_0207: HMR 0207 | (7Z)-tetradecenoic acid [cytosol] + ATP [cytosol] + H2O [cytosol] => (7Z)-tetradecenoic acid [extracellular] + ADP [cytosol] + Pi [cytosol] | several | - | ABCA1 | -
HMR_0203No2: (No2) | 4.6296e-05 prot_Q6PCB7 [extracellular] + pmet_HMR_0203 [extracellular] => (7Z)-tetradecenoic acid [cytosol] | several | - | SLC27A1 | -
HMR_0203No3: (No3) | 4.6296e-05 prot_Q5K4L6 [extracellular] + pmet_HMR_0203 [extracellular] => (7Z)-tetradecenoic acid [cytosol] | several | - | SLC27A3 | -
HMR_0203No4: (No4) | 4.6296e-05 prot_Q01469 [extracellular] + pmet_HMR_0203 [extracellular] => (7Z)-tetradecenoic acid [cytosol] | several | - | FABP5 | -
HMR_0203No5: (No5) | 4.6296e-05 prot_Q6P1M0 [extracellular] + pmet_HMR_0203 [extracellular] => (7Z)-tetradecenoic acid [cytosol] | several | - | SLC27A4 | -
HMR_0203No6: (No6) | 4.6296e-05 prot_P51161 [extracellular] + pmet_HMR_0203 [extracellular] => (7Z)-tetradecenoic acid [cytosol] | several | - | FABP6 | -
arm_HMR_0199: (arm) | (9E)-tetradecenoic acid => pmet_HMR_0199 | extracellular | - | FABP3 or SLC27A1 or SLC27A3 or FABP5 or SLC27A4 or FABP6 | -
HMR_0199No1: (No1) | 4.6296e-05 prot_P05413 [extracellular] + pmet_HMR_0199 [extracellular] => (9E)-tetradecenoic acid [cytosol] | several | - | FABP3 | -
HMR_0202 | (9E)-tetradecenoic acid [cytosol] + ATP [cytosol] + H2O [cytosol] => (9E)-tetradecenoic acid [extracellular] + ADP [cytosol] + Pi [cytosol] | several | - | ABCA1 | -
HMR_0199No2: (No2) | 4.6296e-05 prot_Q6PCB7 [extracellular] + pmet_HMR_0199 [extracellular] => (9E)-tetradecenoic acid [cytosol] | several | - | SLC27A1 | -
HMR_0199No3: (No3) | 4.6296e-05 prot_Q5K4L6 [extracellular] + pmet_HMR_0199 [extracellular] => (9E)-tetradecenoic acid [cytosol] | several | - | SLC27A3 | -
HMR_0199No4: (No4) | 4.6296e-05 prot_Q01469 [extracellular] + pmet_HMR_0199 [extracellular] => (9E)-tetradecenoic acid [cytosol] | several | - | FABP5 | -
HMR_0199No5: (No5) | 4.6296e-05 prot_Q6P1M0 [extracellular] + pmet_HMR_0199 [extracellular] => (9E)-tetradecenoic acid [cytosol] | several | - | SLC27A4 | -
HMR_0199No6: (No6) | 4.6296e-05 prot_P51161 [extracellular] + pmet_HMR_0199 [extracellular] => (9E)-tetradecenoic acid [cytosol] | several | - | FABP6 | -
arm_HMR_0416: (arm) | (9Z,12Z,15Z,18Z)-TTA => pmet_HMR_0416 | extracellular | - | FABP3 or SLC27A1 or SLC27A3 or FABP5 or SLC27A4 or FABP6 | -
HMR_0416No1: (No1) | 4.6296e-05 prot_P05413 [extracellular] + pmet_HMR_0416 [extracellular] => (9Z,12Z,15Z,18Z)-TTA [cytosol] | several | - | FABP3 | -
HMR_0419: HMR 0419 | (9Z,12Z,15Z,18Z)-TTA [cytosol] + ATP [cytosol] + H2O [cytosol] => (9Z,12Z,15Z,18Z)-TTA [extracellular] + ADP [cytosol] + Pi [cytosol] | several | - | ABCA1 | -
HMR_0416No2: (No2) | 4.6296e-05 prot_Q6PCB7 [extracellular] + pmet_HMR_0416 [extracellular] => (9Z,12Z,15Z,18Z)-TTA [cytosol] | several | - | SLC27A1 | -
HMR_0416No3: (No3) | 4.6296e-05 prot_Q5K4L6 [extracellular] + pmet_HMR_0416 [extracellular] => (9Z,12Z,15Z,18Z)-TTA [cytosol] | several | - | SLC27A3 | -
HMR_0416No4: (No4) | 4.6296e-05 prot_Q01469 [extracellular] + pmet_HMR_0416 [extracellular] => (9Z,12Z,15Z,18Z)-TTA [cytosol] | several | - | FABP5 | -
HMR_0416No5: (No5) | 4.6296e-05 prot_Q6P1M0 [extracellular] + pmet_HMR_0416 [extracellular] => (9Z,12Z,15Z,18Z)-TTA [cytosol] | several | - | SLC27A4 | -
HMR_0416No6: (No6) | 4.6296e-05 prot_P51161 [extracellular] + pmet_HMR_0416 [extracellular] => (9Z,12Z,15Z,18Z)-TTA [cytosol] | several | - | FABP6 | -
arm_HMR_0368: (arm) | (9Z,12Z,15Z,18Z,21Z)-TPA => pmet_HMR_0368 | extracellular | - | FABP3 or SLC27A1 or SLC27A3 or FABP5 or SLC27A4 or FABP6 | -
HMR_0368No1: (No1) | 4.6296e-05 prot_P05413 [extracellular] + pmet_HMR_0368 [extracellular] => (9Z,12Z,15Z,18Z,21Z)-TPA [cytosol] | several | - | FABP3 | -
HMR_0371: HMR 0371 | (9Z,12Z,15Z,18Z,21Z)-TPA [cytosol] + ATP [cytosol] + H2O [cytosol] => (9Z,12Z,15Z,18Z,21Z)-TPA [extracellular] + ADP [cytosol] + Pi [cytosol] | several | - | ABCA1 | -
HMR_0368No2: (No2) | 4.6296e-05 prot_Q6PCB7 [extracellular] + pmet_HMR_0368 [extracellular] => (9Z,12Z,15Z,18Z,21Z)-TPA [cytosol] | several | - | SLC27A1 | -
HMR_0368No3: (No3) | 4.6296e-05 prot_Q5K4L6 [extracellular] + pmet_HMR_0368 [extracellular] => (9Z,12Z,15Z,18Z,21Z)-TPA [cytosol] | several | - | SLC27A3 | -
HMR_0368No4: (No4) | 4.6296e-05 prot_Q01469 [extracellular] + pmet_HMR_0368 [extracellular] => (9Z,12Z,15Z,18Z,21Z)-TPA [cytosol] | several | - | FABP5 | -
HMR_0368No5: (No5) | 4.6296e-05 prot_Q6P1M0 [extracellular] + pmet_HMR_0368 [extracellular] => (9Z,12Z,15Z,18Z,21Z)-TPA [cytosol] | several | - | SLC27A4 | -
HMR_0368No6: (No6) | 4.6296e-05 prot_P51161 [extracellular] + pmet_HMR_0368 [extracellular] => (9Z,12Z,15Z,18Z,21Z)-TPA [cytosol] | several | - | FABP6 | -
arm_HMR_0388: (arm) | 10,13,16,19-docosatetraenoic acid => pmet_HMR_0388 | extracellular | - | FABP3 or SLC27A1 or SLC27A3 or FABP5 or SLC27A4 or FABP6 | -
HMR_0388No1: (No1) | 4.6296e-05 prot_P05413 [extracellular] + pmet_HMR_0388 [extracellular] => 10,13,16,19-docosatetraenoic acid [cytosol] | several | - | FABP3 | -
HMR_0391: HMR 0391 | 10,13,16,19-docosatetraenoic acid [cytosol] + ATP [cytosol] + H2O [cytosol] => 10,13,16,19-docosatetraenoic acid [extracellular] + ADP [cytosol] + Pi [cytosol] | several | - | ABCA1 | -
HMR_0388No2: (No2) | 4.6296e-05 prot_Q6PCB7 [extracellular] + pmet_HMR_0388 [extracellular] => 10,13,16,19-docosatetraenoic acid [cytosol] | several | - | SLC27A1 | -
HMR_0388No3: (No3) | 4.6296e-05 prot_Q5K4L6 [extracellular] + pmet_HMR_0388 [extracellular] => 10,13,16,19-docosatetraenoic acid [cytosol] | several | - | SLC27A3 | -
HMR_0388No4: (No4) | 4.6296e-05 prot_Q01469 [extracellular] + pmet_HMR_0388 [extracellular] => 10,13,16,19-docosatetraenoic acid [cytosol] | several | - | FABP5 | -
HMR_0388No5: (No5) | 4.6296e-05 prot_Q6P1M0 [extracellular] + pmet_HMR_0388 [extracellular] => 10,13,16,19-docosatetraenoic acid [cytosol] | several | - | SLC27A4 | -
HMR_0388No6: (No6) | 4.6296e-05 prot_P51161 [extracellular] + pmet_HMR_0388 [extracellular] => 10,13,16,19-docosatetraenoic acid [cytosol] | several | - | FABP6 | -
arm_HMR_0436: (arm) | 10,13,16-docosatriynoic acid => pmet_HMR_0436 | extracellular | - | FABP3 or SLC27A1 or SLC27A3 or FABP5 or SLC27A4 or FABP6 | -
HMR_0436No1: (No1) | 4.6296e-05 prot_P05413 [extracellular] + pmet_HMR_0436 [extracellular] => 10,13,16-docosatriynoic acid [cytosol] | several | - | FABP3 | -
HMR_0439: HMR 0439 | 10,13,16-docosatriynoic acid [cytosol] + ATP [cytosol] + H2O [cytosol] => 10,13,16-docosatriynoic acid [extracellular] + ADP [cytosol] + Pi [cytosol] | several | - | ABCA1 | -
HMR_0436No2: (No2) | 4.6296e-05 prot_Q6PCB7 [extracellular] + pmet_HMR_0436 [extracellular] => 10,13,16-docosatriynoic acid [cytosol] | several | - | SLC27A1 | -
HMR_0436No3: (No3) | 4.6296e-05 prot_Q5K4L6 [extracellular] + pmet_HMR_0436 [extracellular] => 10,13,16-docosatriynoic acid [cytosol] | several | - | SLC27A3 | -
HMR_0436No4: (No4) | 4.6296e-05 prot_Q01469 [extracellular] + pmet_HMR_0436 [extracellular] => 10,13,16-docosatriynoic acid [cytosol] | several | - | FABP5 | -
HMR_0436No5: (No5) | 4.6296e-05 prot_Q6P1M0 [extracellular] + pmet_HMR_0436 [extracellular] => 10,13,16-docosatriynoic acid [cytosol] | several | - | SLC27A4 | -
HMR_0436No6: (No6) | 4.6296e-05 prot_P51161 [extracellular] + pmet_HMR_0436 [extracellular] => 10,13,16-docosatriynoic acid [cytosol] | several | - | FABP6 | -
arm_HMR_0392: (arm) | 12,15,18,21-tetracosatetraenoic acid => pmet_HMR_0392 | extracellular | - | FABP3 or SLC27A1 or SLC27A3 or FABP5 or SLC27A4 or FABP6 | -
HMR_0392No1: (No1) | 4.6296e-05 prot_P05413 [extracellular] + pmet_HMR_0392 [extracellular] => 12,15,18,21-tetracosatetraenoic acid [cytosol] | several | - | FABP3 | -
HMR_0395: HMR 0395 | 12,15,18,21-tetracosatetraenoic acid [cytosol] + ATP [cytosol] + H2O [cytosol] => 12,15,18,21-tetracosatetraenoic acid [extracellular] + ADP [cytosol] + Pi [cytosol] | several | - | ABCA1 | -
HMR_0392No2: (No2) | 4.6296e-05 prot_Q6PCB7 [extracellular] + pmet_HMR_0392 [extracellular] => 12,15,18,21-tetracosatetraenoic acid [cytosol] | several | - | SLC27A1 | -
HMR_0392No3: (No3) | 4.6296e-05 prot_Q5K4L6 [extracellular] + pmet_HMR_0392 [extracellular] => 12,15,18,21-tetracosatetraenoic acid [cytosol] | several | - | SLC27A3 | -
HMR_0392No4: (No4) | 4.6296e-05 prot_Q01469 [extracellular] + pmet_HMR_0392 [extracellular] => 12,15,18,21-tetracosatetraenoic acid [cytosol] | several | - | FABP5 | -
HMR_0392No5: (No5) | 4.6296e-05 prot_Q6P1M0 [extracellular] + pmet_HMR_0392 [extracellular] => 12,15,18,21-tetracosatetraenoic acid [cytosol] | several | - | SLC27A4 | -
HMR_0392No6: (No6) | 4.6296e-05 prot_P51161 [extracellular] + pmet_HMR_0392 [extracellular] => 12,15,18,21-tetracosatetraenoic acid [cytosol] | several | - | FABP6 | -
arm_HMR_0384: (arm) | 13,16,19-docosatrienoic acid => pmet_HMR_0384 | extracellular | - | FABP3 or SLC27A1 or SLC27A3 or FABP5 or SLC27A4 or FABP6 | -
HMR_0384No1: (No1) | 4.6296e-05 prot_P05413 [extracellular] + pmet_HMR_0384 [extracellular] => 13,16,19-docosatrienoic acid [cytosol] | several | - | FABP3 | -
HMR_0387: HMR 0387 | 13,16,19-docosatrienoic acid [cytosol] + ATP [cytosol] + H2O [cytosol] => 13,16,19-docosatrienoic acid [extracellular] + ADP [cytosol] + Pi [cytosol] | several | - | ABCA1 | -
HMR_0384No2: (No2) | 4.6296e-05 prot_Q6PCB7 [extracellular] + pmet_HMR_0384 [extracellular] => 13,16,19-docosatrienoic acid [cytosol] | several | - | SLC27A1 | -
HMR_0384No3: (No3) | 4.6296e-05 prot_Q5K4L6 [extracellular] + pmet_HMR_0384 [extracellular] => 13,16,19-docosatrienoic acid [cytosol] | several | - | SLC27A3 | -
HMR_0384No4: (No4) | 4.6296e-05 prot_Q01469 [extracellular] + pmet_HMR_0384 [extracellular] => 13,16,19-docosatrienoic acid [cytosol] | several | - | FABP5 | -
HMR_0384No5: (No5) | 4.6296e-05 prot_Q6P1M0 [extracellular] + pmet_HMR_0384 [extracellular] => 13,16,19-docosatrienoic acid [cytosol] | several | - | SLC27A4 | -
HMR_0384No6: (No6) | 4.6296e-05 prot_P51161 [extracellular] + pmet_HMR_0384 [extracellular] => 13,16,19-docosatrienoic acid [cytosol] | several | - | FABP6 | -
arm_HMR_0232: (arm) | 7-palmitoleic acid => pmet_HMR_0232 | extracellular | - | FABP3 or SLC27A1 or SLC27A3 or FABP5 or SLC27A4 or FABP6 | -
HMR_0232No1: (No1) | 4.6296e-05 prot_P05413 [extracellular] + pmet_HMR_0232 [extracellular] => 7-palmitoleic acid [cytosol] | several | - | FABP3 | -
HMR_0235: HMR 0235 | 7-palmitoleic acid [cytosol] + ATP [cytosol] + H2O [cytosol] => 7-palmitoleic acid [extracellular] + ADP [cytosol] + Pi [cytosol] | several | - | ABCA1 | -
HMR_0232No2: (No2) | 4.6296e-05 prot_Q6PCB7 [extracellular] + pmet_HMR_0232 [extracellular] => 7-palmitoleic acid [cytosol] | several | - | SLC27A1 | -
HMR_0232No3: (No3) | 4.6296e-05 prot_Q5K4L6 [extracellular] + pmet_HMR_0232 [extracellular] => 7-palmitoleic acid [cytosol] | several | - | SLC27A3 | -
HMR_0232No4: (No4) | 4.6296e-05 prot_Q01469 [extracellular] + pmet_HMR_0232 [extracellular] => 7-palmitoleic acid [cytosol] | several | - | FABP5 | -
HMR_0232No5: (No5) | 4.6296e-05 prot_Q6P1M0 [extracellular] + pmet_HMR_0232 [extracellular] => 7-palmitoleic acid [cytosol] | several | - | SLC27A4 | -
HMR_0232No6: (No6) | 4.6296e-05 prot_P51161 [extracellular] + pmet_HMR_0232 [extracellular] => 7-palmitoleic acid [cytosol] | several | - | FABP6 | -
arm_HMR_0300: (arm) | 8,11-eicosadienoic acid => pmet_HMR_0300 | extracellular | - | FABP3 or SLC27A1 or SLC27A3 or FABP5 or SLC27A4 or FABP6 | -
HMR_0300No1: (No1) | 4.6296e-05 prot_P05413 [extracellular] + pmet_HMR_0300 [extracellular] => 8,11-eicosadienoic acid [cytosol] | several | - | FABP3 | -
HMR_0303: HMR 0303 | 8,11-eicosadienoic acid [cytosol] + ATP [cytosol] + H2O [cytosol] => 8,11-eicosadienoic acid [extracellular] + ADP [cytosol] + Pi [cytosol] | several | - | ABCA1 | -
HMR_0300No2: (No2) | 4.6296e-05 prot_Q6PCB7 [extracellular] + pmet_HMR_0300 [extracellular] => 8,11-eicosadienoic acid [cytosol] | several | - | SLC27A1 | -
HMR_0300No3: (No3) | 4.6296e-05 prot_Q5K4L6 [extracellular] + pmet_HMR_0300 [extracellular] => 8,11-eicosadienoic acid [cytosol] | several | - | SLC27A3 | -
HMR_0300No4: (No4) | 4.6296e-05 prot_Q01469 [extracellular] + pmet_HMR_0300 [extracellular] => 8,11-eicosadienoic acid [cytosol] | several | - | FABP5 | -
HMR_0300No5: (No5) | 4.6296e-05 prot_Q6P1M0 [extracellular] + pmet_HMR_0300 [extracellular] => 8,11-eicosadienoic acid [cytosol] | several | - | SLC27A4 | -
HMR_0300No6: (No6) | 4.6296e-05 prot_P51161 [extracellular] + pmet_HMR_0300 [extracellular] => 8,11-eicosadienoic acid [cytosol] | several | - | FABP6 | -
arm_HMR_0296: (arm) | 9-eicosenoic acid => pmet_HMR_0296 | extracellular | - | FABP3 or SLC27A1 or SLC27A3 or FABP5 or SLC27A4 or FABP6 | -
HMR_0296No1: (No1) | 4.6296e-05 prot_P05413 [extracellular] + pmet_HMR_0296 [extracellular] => 9-eicosenoic acid [cytosol] | several | - | FABP3 | -
HMR_0299: HMR 0299 | 9-eicosenoic acid [cytosol] + ATP [cytosol] + H2O [cytosol] => 9-eicosenoic acid [extracellular] + ADP [cytosol] + Pi [cytosol] | several | - | ABCA1 | -
HMR_0296No2: (No2) | 4.6296e-05 prot_Q6PCB7 [extracellular] + pmet_HMR_0296 [extracellular] => 9-eicosenoic acid [cytosol] | several | - | SLC27A1 | -
HMR_0296No3: (No3) | 4.6296e-05 prot_Q5K4L6 [extracellular] + pmet_HMR_0296 [extracellular] => 9-eicosenoic acid [cytosol] | several | - | SLC27A3 | -
HMR_0296No4: (No4) | 4.6296e-05 prot_Q01469 [extracellular] + pmet_HMR_0296 [extracellular] => 9-eicosenoic acid [cytosol] | several | - | FABP5 | -
HMR_0296No5: (No5) | 4.6296e-05 prot_Q6P1M0 [extracellular] + pmet_HMR_0296 [extracellular] => 9-eicosenoic acid [cytosol] | several | - | SLC27A4 | -
HMR_0296No6: (No6) | 4.6296e-05 prot_P51161 [extracellular] + pmet_HMR_0296 [extracellular] => 9-eicosenoic acid [cytosol] | several | - | FABP6 | -
arm_HMR_0244: (arm) | 9-heptadecylenic acid => pmet_HMR_0244 | extracellular | - | FABP3 or SLC27A1 or SLC27A3 or FABP5 or SLC27A4 or FABP6 | -
HMR_0244No1: (No1) | 4.6296e-05 prot_P05413 [extracellular] + pmet_HMR_0244 [extracellular] => 9-heptadecylenic acid [cytosol] | several | - | FABP3 | -
HMR_0247: HMR 0247 | 9-heptadecylenic acid [cytosol] + ATP [cytosol] + H2O [cytosol] => 9-heptadecylenic acid [extracellular] + ADP [cytosol] + Pi [cytosol] | several | - | ABCA1 | -
HMR_0244No2: (No2) | 4.6296e-05 prot_Q6PCB7 [extracellular] + pmet_HMR_0244 [extracellular] => 9-heptadecylenic acid [cytosol] | several | - | SLC27A1 | -
HMR_0244No3: (No3) | 4.6296e-05 prot_Q5K4L6 [extracellular] + pmet_HMR_0244 [extracellular] => 9-heptadecylenic acid [cytosol] | several | - | SLC27A3 | -
HMR_0244No4: (No4) | 4.6296e-05 prot_Q01469 [extracellular] + pmet_HMR_0244 [extracellular] => 9-heptadecylenic acid [cytosol] | several | - | FABP5 | -
HMR_0244No5: (No5) | 4.6296e-05 prot_Q6P1M0 [extracellular] + pmet_HMR_0244 [extracellular] => 9-heptadecylenic acid [cytosol] | several | - | SLC27A4 | -
HMR_0244No6: (No6) | 4.6296e-05 prot_P51161 [extracellular] + pmet_HMR_0244 [extracellular] => 9-heptadecylenic acid [cytosol] | several | - | FABP6 | -
arm_HMR_0412: (arm) | adrenic acid => pmet_HMR_0412 | extracellular | - | FABP3 or SLC27A1 or SLC27A3 or FABP5 or SLC27A4 or FABP6 | -
HMR_0412No1: (No1) | 4.6296e-05 prot_P05413 [extracellular] + pmet_HMR_0412 [extracellular] => adrenic acid [cytosol] | several | - | FABP3 | -
HMR_0415: HMR 0415 | adrenic acid [cytosol] + ATP [cytosol] + H2O [cytosol] => ADP [cytosol] + adrenic acid [extracellular] + Pi [cytosol] | several | - | ABCA1 | -
arm_HMR_8944: (arm) | adrenic acid + Na+ => pmet_HMR_8944 | extracellular | - | SLC27A1 or SLC27A3 or SLC27A4 | -
HMR_8944No1: (No1) | 4.6296e-05 prot_Q6PCB7 [extracellular] + pmet_HMR_8944 [extracellular] => adrenic acid [cytosol] + Na+ [cytosol] | several | - | SLC27A1 | -
HMR_8944No2: (No2) | 4.6296e-05 prot_Q5K4L6 [extracellular] + pmet_HMR_8944 [extracellular] => adrenic acid [cytosol] + Na+ [cytosol] | several | - | SLC27A3 | -
HMR_8944No3: (No3) | 4.6296e-05 prot_Q6P1M0 [extracellular] + pmet_HMR_8944 [extracellular] => adrenic acid [cytosol] + Na+ [cytosol] | several | - | SLC27A4 | -
HMR_0412No2: (No2) | 4.6296e-05 prot_Q6PCB7 [extracellular] + pmet_HMR_0412 [extracellular] => adrenic acid [cytosol] | several | - | SLC27A1 | -
HMR_0412No3: (No3) | 4.6296e-05 prot_Q5K4L6 [extracellular] + pmet_HMR_0412 [extracellular] => adrenic acid [cytosol] | several | - | SLC27A3 | -
HMR_0412No4: (No4) | 4.6296e-05 prot_Q01469 [extracellular] + pmet_HMR_0412 [extracellular] => adrenic acid [cytosol] | several | - | FABP5 | -
HMR_0412No5: (No5) | 4.6296e-05 prot_Q6P1M0 [extracellular] + pmet_HMR_0412 [extracellular] => adrenic acid [cytosol] | several | - | SLC27A4 | -
HMR_0412No6: (No6) | 4.6296e-05 prot_P51161 [extracellular] + pmet_HMR_0412 [extracellular] => adrenic acid [cytosol] | several | - | FABP6 | -
HMR_6218 | arachidonate [extracellular] + GSH [cytosol] + HCO3- [cytosol] => arachidonate [cytosol] + GSH [extracellular] + HCO3- [extracellular] | several | - | SLCO2A1 | -
HMR_0411 | arachidonate [cytosol] + ATP [cytosol] + H2O [cytosol] => ADP [cytosol] + arachidonate [extracellular] + Pi [cytosol] | several | - | ABCA1 | -
arm_HMR_0408: (arm) | arachidonate => pmet_HMR_0408 | extracellular | - | FABP3 or SLC27A1 or SLC27A3 or FABP5 or SLC27A4 or FABP6 | -
HMR_0408No1: (No1) | 4.6296e-05 prot_P05413 [extracellular] + pmet_HMR_0408 [extracellular] => arachidonate [cytosol] | several | - | FABP3 | -
r1514: ATP-Binding Cassette (ABC) Tcdb:3.A.1.211.1 | arachidonate [cytosol] + ATP [cytosol] + H2O [cytosol] => ADP [cytosol] + arachidonate [extracellular] + H+ [cytosol] + Pi [cytosol] | several | 1.3.3.6 | ABCA1 | -
arm_HMR_8943: (arm) | arachidonate + Na+ => pmet_HMR_8943 | extracellular | - | SLC27A1 or SLC27A3 or SLC27A4 | -
HMR_8943No1: (No1) | 4.6296e-05 prot_Q6PCB7 [extracellular] + pmet_HMR_8943 [extracellular] => arachidonate [cytosol] + Na+ [cytosol] | several | - | SLC27A1 | -
r2497: ATP-Binding Cassette (ABC) Tcdb:3.A.1.203.3 | arachidonate [cytosol] + ATP [cytosol] + H2O [cytosol] => ADP [cytosol] + arachidonate [peroxisome] + H+ [cytosol] + Pi [cytosol] | several | - | ABCD1 | -
HMR_6218_REV: (reversible) | arachidonate [cytosol] + GSH [extracellular] + HCO3- [extracellular] => arachidonate [extracellular] + GSH [cytosol] + HCO3- [cytosol] | several | - | SLCO2A1 | -
arm_ARACHDFATPtc: Arachidonate (N-C18:1) Transport by FATP (arm) | arachidonate [extracellular] + ATP [cytosol] + CoA [cytosol] => pmet_ARACHDFATPtc [extracellular] | several | - | SLC27A1 or SLC27A4 | -
ARACHDFATPtcNo1: Arachidonate (N-C18:1) Transport by FATP (No1) | 4.6296e-05 prot_Q6PCB7 [extracellular] + pmet_ARACHDFATPtc [extracellular] => AMP [cytosol] + arachidonyl-CoA [cytosol] + PPi [cytosol] | several | - | SLC27A1 | -
HMR_3014 | arachidonyl-CoA [cytosol] + ATP [cytosol] + H2O [cytosol] => ADP [cytosol] + arachidonyl-CoA [peroxisome] + Pi [cytosol] | several | - | IDH3G or PDZD4 or ABCD1 or SLC6A8 or SSR4 or BCAP31 or PLXNB3 or L1CAM | -
r2503: ATP-Binding Cassette (ABC) Tcdb:3.A.1.203.3 | arachidonyl-CoA [cytosol] + ATP [cytosol] + H2O [cytosol] => ADP [cytosol] + arachidonyl-CoA [peroxisome] + H+ [cytosol] + Pi [cytosol] | several | - | ABCD1 | -
ARACHDFATPtcNo2: Arachidonate (N-C18:1) Transport by FATP (No2) | 4.6296e-05 prot_Q6P1M0 [extracellular] + pmet_ARACHDFATPtc [extracellular] => AMP [cytosol] + arachidonyl-CoA [cytosol] + PPi [cytosol] | several | - | SLC27A4 | -
HMR_5442 | ATP [cytosol] + GSH [cytosol] + H2O [cytosol] => ADP [cytosol] + GSH [extracellular] + Pi [cytosol] | several | - | ABCC5 | -
HMR_6220 | 20-hydroxy-arachidonate [cytosol] + GSH [extracellular] + HCO3- [extracellular] => 20-hydroxy-arachidonate [extracellular] + GSH [cytosol] + HCO3- [cytosol] | several | - | SLCO2A1 | -
HMR_6220_REV: (reversible) | 20-hydroxy-arachidonate [extracellular] + GSH [cytosol] + HCO3- [cytosol] => 20-hydroxy-arachidonate [cytosol] + GSH [extracellular] + HCO3- [extracellular] | several | - | SLCO2A1 | -
HMR_6219_REV: (reversible) | GSH [extracellular] + HCO3- [extracellular] + LTD4 [cytosol] => GSH [cytosol] + HCO3- [cytosol] + LTD4 [extracellular] | several | - | SLCO2A1 | -
HMR_6219 | GSH [cytosol] + HCO3- [cytosol] + LTD4 [extracellular] => GSH [extracellular] + HCO3- [extracellular] + LTD4 [cytosol] | several | - | SLCO2A1 | -
HMR_6221_REV: (reversible) | GSH [extracellular] + HCO3- [extracellular] + leukotriene A4 [cytosol] => GSH [cytosol] + HCO3- [cytosol] + leukotriene A4 [extracellular] | several | - | SLCO2A1 | -